One subsystem of Lactobacillus reuteri strain 484_32 (Tjmoutinho/Lactobacillus), a genome-scale metabolic model of Limosilactobacillus reuteri: 4 reactions and 3 genes.
The model file names no subsystems; reactions are grouped by the subsystem or pathway that their identifiers have in BiGG, VMH, KEGG or MetaCyc, so a group may be only a fragment of its pathway.

1. rxn04779, EC 3.5.4.-
   H2O + H+ + Cyromazine <=> NH3 + N-Cyclopropylammeline  (cytosol)
   Genes: 1598_._176_._peg_._1106

2. rxn04780, EC 3.5.4.-
   H2O + H+ + N-Cyclopropylammeline <=> NH3 + N-Cyclopropylammelide  (cytosol)
   Genes: 1598_._176_._peg_._1106

3. rxn04781, EC 3.5.4.-
   H2O + H+ + N-Cyclopropylammelide <=> Cyanuric acid + Cyclopropylamine  (cytosol)
   Genes: 1598_._176_._peg_._1106

4. biuret amidohydrolase, EC 3.5.1.84
   H2O + Biuret <=> NH3 + Allophanate  (cytosol)
   Genes: 1598_._176_._peg_._1120 or 1598_._176_._peg_._2275

Subsystem: Atrazine degradation